A KEGG organism pathway
Organism: Geobacillus sp. Y4.1MC1 (Prokaryotes > Bacteria > Bacilli > Geobacillus)
Genes are placed on KEGG's reference pathway by orthology. The organism may not use every step.
Only part of this genome's gene assignments is listed here.

## Interactions and regulation (reference wiring, genes placed by orthology)
GY4MC1_0733 [luxS] is linked to R-THMF (relation type not given).

## Genes
GY4MC1_1356: anthranilate synthase component I [K01657; EC 4.1.3.27]
GY4MC1_0877: AMP-dependent synthetase and ligase [K01897; EC 6.2.1.3]
GY4MC1_3141: AMP-dependent synthetase and ligase [K01897; EC 6.2.1.3]
GY4MC1_0476: ABC transporter related protein [K01996]
GY4MC1_0472: Extracellular ligand-binding receptor [K01999]
GY4MC1_0274: preprotein translocase, SecA subunit [K03070; EC 7.4.2.8]
GY4MC1_0368: preprotein translocase, SecA subunit [K03070; EC 7.4.2.8]
GY4MC1_2713: signal recognition particle protein [K03106; EC 3.6.5.4]
GY4MC1_2107: membrane protein insertase, YidC/Oxa1 family [K03217]
GY4MC1_0733: quorum-sensing autoinducer 2 (AI-2), LuxS [K07173; EC 4.4.1.21]
GY4MC1_3631: integral membrane sensor signal transduction histidine kinase [K07680; EC 2.7.13.3]
GY4MC1_2271: protein of unknown function DUF606 [K09936]
GY4MC1_3034: oligopeptide/dipeptide ABC transporter, ATPase subunit [K10823]
GY4MC1_1260: riboflavin biosynthesis protein RibD [K11752; EC 3.5.4.26, 1.1.1.193]
GY4MC1_0987: protein-export membrane protein SecD [K12257]
GY4MC1_2163: beta-lactamase domain protein [K13075; EC 3.1.1.81]
GY4MC1_3038: extracellular solute-binding protein family 5 [K15580]
GY4MC1_2198: binding-protein-dependent transport systems inner membrane component [K15581]
GY4MC1_3035: oligopeptide/dipeptide ABC transporter, ATPase subunit [K15583]
GY4MC1_3545: integral membrane sensor signal transduction histidine kinase [K20487; EC 2.7.13.3]

This pathway is Quorum sensing - Geobacillus sp. Y4.1MC1.
KEGG pathway gmc02024
Class: Cellular Processes > Cellular community - prokaryotes
